One subsystem of Leaf129 (apachecolab/GEM-Generation-Pipeline), a genome-scale metabolic model of an organism or community that the file does not name: 10 reactions and 12 genes.

- Acetyl-CoA + L-Glutamate => N-Acetyl-L-glutamate + Coenzyme A + H+ in the cytosol. N-acetylglutamate synthase (EC 2.3.1.1), encoded by WP_049860245.1.
- N-Acetyl-L-glutamate 5-semialdehyde + Nicotinamide adenine dinucleotide phosphate + Phosphate <=> N-Acetyl-L-glutamyl 5-phosphate + H+ + Nicotinamide adenine dinucleotide phosphate - reduced in the cytosol. N-acetyl-g-glutamyl-phosphate reductase (EC 1.2.1.38), encoded by WP_056845330.1.
- L-Glutamate 5-phosphate + H+ + Nicotinamide adenine dinucleotide phosphate - reduced => L-Glutamate 5-semialdehyde + Nicotinamide adenine dinucleotide phosphate + Phosphate in the cytosol. Glutamate-5-semialdehyde dehydrogenase (EC 1.2.1.41), no gene assigned.
- L-Glutamate 5-semialdehyde => 1-Pyrroline-5-carboxylate + H_2O + H+ in the cytosol. L-glutamate 5-semialdehyde dehydratase (spontaneous), no gene assigned.
- N2-Acetyl-L-ornithine + H_2O => Acetate + Ornithine in the cytosol. Acetylornithine deacetylase (EC 3.5.1.14, 3.5.1.16), encoded by WP_049859651.1 or WP_049860629.1 or WP_056842652.1 or WP_056844703.1 or WP_056844985.1.
- Carbamoyl phosphate + Ornithine <=> L-Citrulline + H+ + Phosphate in the cytosol. Ornithine carbamoyltransferase (EC 2.1.3.3), encoded by WP_056843315.1.
- H+ + Ornithine => CO_2 + Putrescine in the cytosol. Ornithine Decarboxylase (EC 4.1.1.17), encoded by WP_049861179.1.
- S-Adenosylmethioninamine + Putrescine => 5-Methylthioadenosine + H+ + Spermidine in the cytosol. Spermidine synthase (EC 2.5.1.16), encoded by WP_056844255.1.
- N2-Acetyl-L-ornithine + H_2O => Acetate + L Ornithine in the cytosol. Acetylornithine deacetylase (EC 3.5.1.14, 3.5.1.16), encoded by WP_056844067.1.
- L-Arginine + H_2O => L Ornithine + Urea in the cytosol. Arginase (EC 3.5.3.1), encoded by WP_236707084.1.

Genes: WP_049860245.1, WP_049859651.1, WP_049860629.1, WP_056842652.1, WP_056844703.1, WP_056844985.1, WP_056844067.1, WP_056845330.1, WP_236707084.1, WP_056843315.1, WP_049861179.1, WP_056844255.1

Subsystem: Urea cycle